One subsystem of EMBL GEMs Streptococcus cristatus AS 1 3089, a genome-scale metabolic model of Streptococcus cristatus AS 1 3089: 3 reactions and 3 genes.
The model file names no subsystems; reactions are grouped by the subsystem or pathway that their identifiers have in BiGG, VMH, KEGG or MetaCyc, so a group may be only a fragment of its pathway.

- Dihydroxyacetone phosphate -> Methylglyoxal + Phosphate in the cytosol. Methylglyoxal synthase (EC 4.2.3.3), encoded by WP_015604506.1 (can also be spontaneous).
- Reduced glutathione + Methylglyoxal -> (R)-S-Lactoylglutathione in the cytosol. Lactoylglutathione lyase (EC 4.4.1.5), encoded by WP_015604897.1.
- H2O + (R)-S-Lactoylglutathione -> Reduced glutathione + H+ + D-Lactate in the cytosol. Hydroxyacylglutathione hydrolase (EC 3.1.2.6), encoded by WP_015604646.1.

Subsystem: Methylglyoxal Metabolism